SRR9205697.asm1 (Gibbons-Lab/2021_microbiome_course_data): Transport, solvent extrusion
Organism: an organism or community that the file does not name
16 reactions and 7 genes.
The model file names no subsystems; reactions are grouped by the subsystem or pathway that their identifiers have in BiGG, VMH, KEGG or MetaCyc, so a group may be only a fragment of its pathway.

reaction | equation | compartment | EC | gene rule | PMID
Ampicilin  transport out via proton antiport TtgABC system  cytoplasmexternal | Ampicillin [cytosol] + H+ [periplasm] => Ampicillin [extracellular space] + H+ [cytosol] | several | - | k141_18_492 or (k141_18_71 and k141_29_45 and k141_59_119) | -
Ampicilin  transport out via proton antiport TtgABC system  periplasmexternal | Ampicillin [periplasm] + H+ [periplasm] => Ampicillin [extracellular space] + H+ [cytosol] | several | - | k141_18_492 or (k141_18_71 and k141_29_45 and k141_59_119) | -
Chloramphenicol extrusion | Chloramphenicol [cytosol] + H+ [periplasm] => Chloramphenicol [extracellular space] + H+ [cytosol] | several | - | k141_18_492 or (k141_18_71 and k141_29_45 and k141_59_119) | -
Chloramphenicol extrusion via ABC system | ATP [cytosol] + Chloramphenicol [cytosol] + H2O [cytosol] => ADP [cytosol] + Chloramphenicol [extracellular space] + H+ [cytosol] + Phosphate [cytosol] | several | - | k141_22_114 | -
Formaldehyde extrusion pump | Formaldehyde [cytosol] + H+ [periplasm] => Formaldehyde [extracellular space] + H+ [cytosol] | several | - | k141_18_71 and k141_29_47 | -
Formaldehyde extrusion  pp | Formaldehyde [cytosol] + H+ [periplasm] => Formaldehyde [periplasm] + H+ [cytosol] | several | - | k141_53_17 | -
Indole transport out via proton antiport  cytosolexternal | H+ [periplasm] + Indole [cytosol] => H+ [cytosol] + Indole [extracellular space] | several | - | k141_18_492 or (k141_18_71 and k141_29_45 and k141_59_119) | -
Indole transport out via proton antiport  periplasmexternal | H+ [periplasm] + Indole [periplasm] => H+ [cytosol] + Indole [extracellular space] | several | - | k141_18_492 or (k141_18_71 and k141_29_45 and k141_59_119) | -
M xylene  transport out via proton antiport  cytosolexternal | H+ [periplasm] + M-Xylene [cytosol] => H+ [cytosol] + M-Xylene [extracellular space] | several | - | k141_18_492 or (k141_18_71 and k141_29_45 and k141_59_119) | -
M xylene transport out via proton antiport  periplasmexternal | H+ [periplasm] + M-Xylene [periplasm] => H+ [cytosol] + M-Xylene [extracellular space] | several | - | k141_18_492 or (k141_18_71 and k141_29_45 and k141_59_119) | -
Phenylethanol extrusiont via ABC system | ATP [cytosol] + H2O [cytosol] + Phenylethyl alcohol [cytosol] => ADP [cytosol] + H+ [cytosol] + Phenylethyl alcohol [extracellular space] + Phosphate [cytosol] | several | - | k141_22_114 | -
P xylene  transport out via proton antiport  cytosolexternal | H+ [periplasm] + P-methyltoluene [cytosol] => H+ [cytosol] + P-methyltoluene [extracellular space] | several | - | k141_18_492 or (k141_18_71 and k141_29_45 and k141_59_119) | -
P xylene transport out via proton antiport  periplasmexternal | H+ [periplasm] + P-methyltoluene [periplasm] => H+ [cytosol] + P-methyltoluene [extracellular space] | several | - | k141_18_492 or (k141_18_71 and k141_29_45 and k141_59_119) | -
Toluene  transport out via proton antiport  cytosolexternal | H+ [periplasm] + Toluene [cytosol] => H+ [cytosol] + Toluene [extracellular space] | several | - | k141_18_492 or (k141_18_71 and k141_29_45 and k141_59_119) | -
Toluene transport out via proton antiport  periplasmexternal | H+ [periplasm] + Toluene [periplasm] => H+ [cytosol] + Toluene [extracellular space] | several | - | k141_18_492 or (k141_18_71 and k141_29_45 and k141_59_119) | -
Tetracycline transport via TtgABC  system | H+ [periplasm] + Tetracycline [cytosol] => H+ [cytosol] + Tetracycline [extracellular space] | several | - | k141_18_492 or (k141_18_71 and k141_29_45 and k141_59_119) | -